tRNA-uridine 2-thiolation and selenation (bacteria) in an organism or community that the file does not name
Subsystem of bin_023 (David-Lee86/min-com-choc), a genome-scale metabolic model of an organism or community that the file does not name. It holds 11 reactions and 7 genes.

1. RXN-22700
   L-cysteine + a [TusA]-L-cysteine -> L-alanine + a [TusA sulfur-carrier protein]-S-sulfanyl-L-cysteine  (cytosol)
   Genes: (bin_023_contig62_7973_8350_+) or (bin_023_contig62_7143_7976_+) or (bin_023_contig16_9982_10629_-) or (bin_023_contig16_10665_11000_-)

2. aldose 1-epimerase (RXN-18709)
   a [TusA sulfur-carrier protein]-S-sulfanyl-L-cysteine + a [TusD]-L-cysteine -> a [TusA]-L-cysteine + a [TusD sulfur-carrier protein]-S-sulfanyl-L-cysteine  (cytosol)

3. RXN-18708
   a [TusD sulfur-carrier protein]-S-sulfanyl-L-cysteine + a [TusE sulfur carrier protein]-L-cysteine -> a [TusD]-L-cysteine + a [TusE sulfur carrier protein]-S-sulfanylcysteine  (cytosol)

4. RXN-22699
   a [TusE sulfur carrier protein]-S-sulfanylcysteine + a [tRNA-uridine 2-sulfurtransferase]-L-cysteine -> a [tRNA-uridine 2-sulfurtransferase]-S-sulfanyl-L-cysteine + a [TusE sulfur carrier protein]-L-cysteine  (cytosol)

5. RXN0-2023
   a uridine34 in tRNA + a [tRNA-uridine 2-sulfurtransferase]-S-sulfanyl-L-cysteine + ATP + a reduced two electron carrier -> a 2-thiouridine34 in tRNA + a [tRNA-uridine 2-sulfurtransferase]-L-cysteine + AMP + diphosphate + an oxidized electron carrier + H+  (cytosol)
   Genes: bin_023_contig55_53513_54490_+

6. RXN-18710
   a 2-thiouridine34 in tRNA + GTP + a 5,10-methylenetetrahydrofolate + glycine + H2O + an oxidized electron carrier -> a 5-carboxymethylaminomethyl-2-thiouridine34 in tRNA + GDP + phosphate + a 7,8-dihydrofolate + 2 H+ + a reduced two electron carrier  (cytosol)

7. RXN0-7081
   a 5-carboxymethylaminomethyl-2-thiouridine34 in tRNA + H2O + FAD + 2 H+ -> a 5-(aminomethyl)-2-thiouridine34 in tRNA + glyoxylate + FADH2  (cytosol)

8. tRNA (5-methylaminomethyl-2-thiouridylate)-methyltransferase (RXN0-5144)
   S-adenosyl-L-methionine + a 5-(aminomethyl)-2-thiouridine34 in tRNA -> S-adenosyl-L-homocysteine + a 5-[(methylamino)methyl]-2-thiouridine34 in tRNA + H+  (cytosol)
   Genes: (bin_023_contig60_32348_33346_+) or (bin_023_contig60_31338_32165_+) or (bin_023_contig55_53513_54490_+)

9. RXN-20755
   geranyl diphosphate + a 5-[(methylamino)methyl]-2-thiouridine34 in tRNA -> a 5-methylaminomethyl-2-(S-geranyl)thiouridine34 in tRNA + diphosphate  (cytosol)

10. RXN-20756
   selenophosphate + a 5-methylaminomethyl-2-(S-geranyl)thiouridine34 in tRNA -> a 5-methylaminomethyl-2-(Se-phospho)selenouridine34 in tRNA + (2E)-3,7-dimethylocta-2,6-diene-1-thiol  (cytosol)

11. RXN-20757
   a 5-methylaminomethyl-2-(Se-phospho)selenouridine34 in tRNA + H2O -> a 5-methylaminomethyl-2-selenouridine34 in tRNA + phosphate  (cytosol)